Lactobacillus backii strain L101 (Tjmoutinho/Lactobacillus): genome-scale metabolic model of Loigolactobacillus backii
File 375175.38.xml in the GitHub repository Tjmoutinho/Lactobacillus.

The model has 982 reactions, 1060 metabolites and 525 genes. Metabolites by compartment: cytosol 987, extracellular 73.
The model file names no subsystems; reactions are grouped by the subsystem or pathway that their identifiers have in BiGG, VMH, KEGG or MetaCyc, so a group may be only a fragment of its pathway.

Subsystems (reactions, genes):
- Reactions with no subsystem: 262, 207
- Transport: 77, 55
- Exchange and demand reactions: 74, 0
- Purine metabolism: 41, 37
- Pyrimidine metabolism: 41, 39
- Arginine and proline metabolism: 20, 16
- Glycolysis / Gluconeogenesis: 19, 24
- Glycine, serine and threonine metabolism: 19, 27
- Fatty acid biosynthesis: 18, 5
- Porphyrin and chlorophyll metabolism: 15, 4
- Cysteine and methionine metabolism: 14, 14
- Histidine metabolism: 14, 15
- Phenylalanine, tyrosine and tryptophan biosynthesis: 14, 15
- Pentose phosphate pathway: 14, 15
- Pantothenate and CoA biosynthesis: 13, 8
- Alanine, aspartate and glutamate metabolism: 11, 14
- One carbon pool by folate: 11, 8
- Amino sugar and nucleotide sugar metabolism: 11, 11
- Folate biosynthesis: 10, 7
- Glycerophospholipid metabolism: 10, 9
- Pyruvate metabolism: 10, 17
- Galactose metabolism: 9, 10
- Terpenoid backbone biosynthesis: 9, 9
- Lysine biosynthesis: 8, 5
- Propanoate metabolism: 8, 12
- Riboflavin metabolism: 8, 5
- Fructose and mannose metabolism: 8, 7
- Nicotinate and nicotinamide metabolism: 8, 8
- Peptidoglycan biosynthesis: 7, 5
- Streptomycin biosynthesis: 7, 8
- Vitamin B6 metabolism: 7, 6
- Thiamine metabolism: 7, 6
- Valine, leucine and isoleucine biosynthesis: 7, 5
- Naphthalene degradation: 7, 4
- Ubiquinone and other terpenoid-quinone biosynthesis: 7, 6
- Citrate cycle (TCA cycle): 6, 5
- Pentose and glucuronate interconversions: 6, 10
- Anthocyanin biosynthesis: 6, 1
- Glyoxylate and dicarboxylate metabolism: 6, 6
- Starch and sucrose metabolism: 5, 4
- Glutathione metabolism: 4, 6
- Primary bile acid biosynthesis: 4, 3
- Atrazine degradation: 4, 2
- Steroid biosynthesis: 4, 1
- Retinol metabolism: 4, 4
- Carbon fixation in photosynthetic organisms: 4, 4
- Methane metabolism: 3, 6
- Taurine and hypotaurine metabolism: 3, 5
- Geraniol degradation: 3, 1
- Valine, leucine and isoleucine degradation: 3, 1
- superpathway of chorismate metabolism: 3, 2
- Drug metabolism - cytochrome P450: 3, 3
- Glycerolipid metabolism: 3, 6
- D-Glutamine and D-glutamate metabolism: 3, 3
- Limonene and pinene degradation: 2, 1
- beta-Alanine metabolism: 2, 2
- Ascorbate and aldarate metabolism: 2, 2
- Inositol phosphate metabolism: 2, 1
- Phenylalanine metabolism: 2, 3
- Arachidonic acid metabolism: 2, 1
- Ether lipid metabolism: 2, 1
- Polycyclic aromatic hydrocarbon degradation: 2, 1
- Lysine degradation: 2, 1
- Chloroalkane and chloroalkene degradation: 2, 3
- Fatty Acid Degradation: 2, 3
- Tryptophan metabolism: 2, 1
- D-Alanine metabolism: 2, 2
- Carotenoid biosynthesis: 2, 2
- Benzoate degradation: 2, 2
- Zeatin biosynthesis: 2, 1
- Drug metabolism - other enzymes: 2, 2
- Tyrosine metabolism: 2, 6
- S-adenosyl-L-methionine cycle I: 1, 1
- superpathway of purines degradation in plants: 1, 1
- homospermidine biosynthesis: 1, 1
- (aminomethyl)phosphonate degradation: 1, 2
- Tropane, piperidine and pyridine alkaloid biosynthesis: 1, 1
- Phosphonate and phosphinate metabolism: 1, 1
- pyruvate fermentation to opines: 1, 2
- L-proline biosynthesis II (from arginine): 1, 1
- Sphingolipid metabolism: 1, 1
- fructan biosynthesis: 1, 1
- glycerol degradation I: 1, 3
- citrate lyase activation: 1, 1
- Clavulanic acid biosynthesis: 1, 2
- Synthesis and degradation of ketone bodies: 1, 1
- Lipoic acid metabolism: 1, 1
- succinoglycan biosynthesis: 1, 1
- Flavone and flavonol biosynthesis: 1, 2
- Butanoate metabolism: 1, 1
- rubber biosynthesis: 1, 1
- Nitrogen metabolism: 1, 1
- sophoraflavanone G biosynthesis: 1, 1
- glycerol degradation V: 1, 3
- heterolactic fermentation: 1, 1
- ATP biosynthesis: 1, 5
- Lipopolysaccharide biosynthesis: 1, 1
- superpathway of methylglyoxal degradation: 1, 2
- aerobic respiration I (cytochrome c): 1, 1
- Cyanoamino acid metabolism: 1, 1
- ophiobolin F biosynthesis: 1, 2
- Metabolism of xenobiotics by cytochrome P450: 1, 3
- Glycosphingolipid biosynthesis - ganglio series: 1, 1
- L-lysine biosynthesis V: 1, 1
- Sesquiterpenoid and triterpenoid biosynthesis: 1, 1
- C5-Branched dibasic acid metabolism: 1, 1
- sedoheptulose bisphosphate bypass: 1, 3
- pentose phosphate pathway (oxidative branch) I: 1, 1
- superpathway of pentose and pentitol degradation: 1, 1
- enterobacterial common antigen biosynthesis: 1, 0
- superpathway of branched chain amino acid biosynthesis: 1, 0
- superpathway of ergosterol biosynthesis I: 1, 0
- L-leucine degradation I: 1, 0
- Sulfur metabolism: 1, 0
- poly(ribitol phosphate) wall teichoic acid biosynthesis I (B. subtilis): 1, 0
- L-isoleucine degradation I: 1, 0

Biomass reaction GramPositiveBiomass auto biomass: 41.2914 ATP + 0.00793966 NAD + 0.00793966 NADP + 0.00793966 CoA + 0.00793966 FAD + 0.00793966 Pyridoxal phosphate + 0.00793966 S-Adenosyl-L-methionine + 0.261005 L-Glutamate + 0.00793966 Heme + 0.00793966 Mn2+ + 0.409331 Glycine + 0.00793966 Zn2+ + 0.267561 L-Alanine + 0.0424026 GTP + 0.323695 L-Lysine + 0.148326 L-Aspartate + 0.00793966 GSH + 0.00793966 Sulfate + 0.193398 L-Arginine + 0.0261242 CTP + 0.261005 L-Glutamine + 0.216753 L-Serine + 0.00793966 TPP + 0.00793966 Cu2+ + 0.113498 L-Methionine + 0.0282247 UTP + 0.00793966 Ca2+ + 0.0544956 L-Tryptophan + 0.176189 L-Phenylalanine + 41.257 H+ + 0.11104 L-Tyrosine + 0.056954 L-Cysteine + 0.00793966 Tetrahydrofolate + 0.00793966 Cl- + 0.34746 L-Leucine + 0.0159509 dATP + 0.00793966 Putrescine + 0.0819482 L-Histidine + 0.161028 L-Proline + 0.148326 L-Asparagine + 0.00793966 Co2+ + 0.307716 L-Valine + 0.186842 L-Threonine + 0.00793966 Calomide + 0.00793966 10-Formyltetrahydrofolate + 0.00793966 K+ + 0.00793966 Riboflavin + 0.0109251 dGTP + 0.00793966 Mg + 0.00793966 Spermidine + 0.270429 L-Isoleucine + 0.00793966 5-Methyltetrahydrofolate + 0.0109251 dCTP + 0.0159509 TTP + 0.00793966 Siroheme + 0.00180606 Bactoprenyl diphosphate + 0.00793966 Fe2+ + 0.00793966 fe3 + 0.00180606 tcam + 0.00793966 ACP + 0.00793966 2-Demethylmenaquinone 8 + 0.00793966 Menaquinone 8 + 0.00858713 phosphatidylethanolamine dioctadecanoyl + 0.00858713 Phosphatidylglycerol dioctadecanoyl + 0.00793966 Ubiquinone-8 + 0.00180606 Peptidoglycan polymer (n subunits) + 0.00180606 glycerol teichoic acid (n=45), linked, unsubstituted + 0.00180606 glycerol teichoic acid (n=45), linked, D-ala substituted + 0.00180606 glycerol teichoic acid (n=45), linked, glucose substituted + 0.00858713 Diisoheptadecanoylphosphatidylethanolamine + 0.00858713 Dianteisoheptadecanoylphosphatidylethanolamine + 0.00858713 Diisoheptadecanoylphosphatidylglycerol + 0.00858713 Dianteisoheptadecanoylphosphatidylglycerol + 0.00180606 Stearoyllipoteichoic acid (n=24), linked, unsubstituted + 0.00180606 Isoheptadecanoyllipoteichoic acid (n=24), linked, unsubstituted + 0.00180606 Anteisoheptadecanoyllipoteichoic acid (n=24), linked, unsubstituted + 0.00180606 Stearoyllipoteichoic acid (n=24), linked, glucose substituted + 0.00180606 Isoheptadecanoyllipoteichoic acid (n=24), linked, glucose substituted + 0.00180606 Anteisoheptadecanoyllipoteichoic acid (n=24), linked, glucose substituted + 0.00180606 Stearoyllipoteichoic acid (n=24), linked, N-acetyl-D-glucosamine + 0.00180606 Isoheptadecanoyllipoteichoic acid (n=24), linked, N-acetyl-D-glucosamine + 0.00180606 Anteisoheptadecanoyllipoteichoic acid (n=24), linked, N-acetyl-D-glucosamine + 0.00180606 Stearoyllipoteichoic acid (n=24), linked, D-alanine substituted + 0.00180606 Isoheptadecanoyllipoteichoic acid (n=24), linked, D-alanine substituted + 0.00180606 Anteisoheptadecanoyllipoteichoic acid (n=24), linked, D-alanine substituted + 0.00858713 Stearoylcardiolipin (B. subtilis) + 0.00858713 Isoheptadecanoylcardiolipin (B. subtilis) + 0.00858713 Anteisoheptadecanoylcardiolipin (B. subtilis) + Protein biosynthesis + DNA replication + RNA transcription => 45.354 H2O + 41.257 ADP + 41.2491 Phosphate + 0.184898 PPi + 0.00793966 Dimethylbenzimidazole + 0.00793966 Cobinamide + Biomass + 0.00793966 apo-ACP + 0.00722423 Peptidoglycan polymer (n-1 subunits)